Carbon fixation in photosynthetic organisms in Lacticaseibacillus rhamnosus
Subsystem of Lactobacillus rhamnosus L35 (Tjmoutinho/Lactobacillus), a genome-scale metabolic model of Lacticaseibacillus rhamnosus. It holds 4 reactions and 5 genes.
The model file names no subsystems; reactions are grouped by the subsystem or pathway that their identifiers have in BiGG, VMH, KEGG or MetaCyc, so a group may be only a fragment of its pathway.

1. Sedoheptulose 1,7-bisphosphate D-glyceraldehyde-3-phosphate-lyase (rxn01334_c), EC 4.1.2.-, 4.1.2.13
   Sedoheptulose 1,7-bisphosphate <-> Glycerone-phosphate + D-Erythrose4-phosphate  (cytosol)
   Genes: 1390383_._3_._peg_._1952

2. D-Fructose 6-phosphate:D-glyceraldehyde-3-phosphate glycolaldehyde transferase (rxn00785_c), EC 2.2.1.1
   D-fructose-6-phosphate + Glyceraldehyde3-phosphate <-> D-Xylulose5-phosphate + D-Erythrose4-phosphate  (cytosol)
   Genes: 1390383_._3_._peg_._2032 or 1390383_._3_._peg_._2033

3. Sedoheptulose 1,7-bisphosphate 1-phosphohydrolase (rxn01345_c), EC 3.1.3.11, 3.1.3.37
   H2O + Sedoheptulose 1,7-bisphosphate -> Phosphate + Sedoheptulose7-phosphate  (cytosol)
   Genes: 1390383_._3_._peg_._1252

4. D-fructose-6-phosphate D-erythrose-4-phosphate-lyase (adding phosphate; acetyl-phosphate-forming) (rxn00548_c), EC 4.1.2.22
   Phosphate + D-fructose-6-phosphate -> H2O + Acetylphosphate + D-Erythrose4-phosphate  (cytosol)
   Genes: 1390383_._3_._peg_._2229